# Biosynthesis of cofactors - Aureliella helgolandensis (part 1 of 2)
KEGG pathway ahel01240
Organism: Aureliella helgolandensis (Prokaryotes > Bacteria > Planctomycetota > Aureliella)
The steps and any description are KEGG's general ones. This genome's genes are matched to them by orthology.
Class: Pathway map

Heme biosynthesis, bacteria, glutamyl-tRNA => coproporphyrin III => heme (module M00926, complete in this genome)
(1) L-Glutamyl-tRNA(Glu) => (S)-4-Amino-5-oxopentanoate. L-Glutamyl-tRNA(Glu) + NADPH + H+ <=> (S)-4-Amino-5-oxopentanoate + tRNA(Glu) + NADP+ (R04109, EC 1.2.1.70). Catalysed by glutamyl-tRNA reductase: hemA (Q31a_65300).
(2) (S)-4-Amino-5-oxopentanoate => 5-Aminolevulinate. 5-Aminolevulinate <=> (S)-4-Amino-5-oxopentanoate (R02272, EC 5.4.3.8). Catalysed by glutamate-1-semialdehyde 2,1-aminomutase: hemL2 (Q31a_26550).
(3) 5-Aminolevulinate => Porphobilinogen. 2 5-Aminolevulinate <=> Porphobilinogen + 2 H2O (R00036, EC 4.2.1.24). Catalysed by porphobilinogen synthase: hemB (Q31a_15720).
(4) Porphobilinogen => Hydroxymethylbilane. 4 Porphobilinogen + H2O <=> Hydroxymethylbilane + 4 Ammonia (R00084, EC 2.5.1.61). Catalysed by hydroxymethylbilane synthase: hemC (Q31a_11090).
(5) Hydroxymethylbilane => Uroporphyrinogen III. Hydroxymethylbilane <=> Uroporphyrinogen III + H2O (R03165, EC 4.2.1.75). Catalysed by uroporphyrinogen III methyltransferase / synthase: nasF (Q31a_28050).
(6) Uroporphyrinogen III => Coproporphyrinogen III. Uroporphyrinogen III <=> Coproporphyrinogen III + 4 CO2 (R03197, EC 4.1.1.37). Catalysed by uroporphyrinogen decarboxylase: hemE (Q31a_00370).
(7) Coproporphyrinogen III => Coproporphyrin III. Coproporphyrinogen III + 3 Oxygen <=> Coproporphyrin III + 3 Hydrogen peroxide (R04178, EC 1.3.3.15). Catalysed by protoporphyrinogen/coproporphyrinogen III oxidase: hemY (Q31a_02260).
(8) Coproporphyrin III => Fe-coproporphyrin III. Fe-coproporphyrin III + 2 H+ <=> Coproporphyrin III + Fe2+ (R11329, EC 4.99.1.9). Catalysed by protoporphyrin/coproporphyrin ferrochelatase: hemH (Q31a_04720).
(9) Fe-coproporphyrin III => Heme. Fe-coproporphyrin III + 2 Hydrogen peroxide <=> Heme + 2 CO2 + 4 H2O (R11522, EC 1.3.98.5). Catalysed by hydrogen peroxide-dependent heme synthase: Q31a_27770.

Menaquinone biosynthesis, futalosine pathway (module M00930, complete in this genome)
(1) Chorismate => 3-[(1-Carboxyvinyl)oxy]benzoate. Chorismate <=> 3-[(1-Carboxyvinyl)oxy]benzoate + H2O (R10666, EC 4.2.1.151). Catalysed by chorismate dehydratase: mqnA (Q31a_63490).
(2) 3-[(1-Carboxyvinyl)oxy]benzoate => 6-Amino-6-deoxyfutalosine. S-Adenosyl-L-methionine + 3-[(1-Carboxyvinyl)oxy]benzoate + H2O <=> 6-Amino-6-deoxyfutalosine + L-Methionine + HCO3- (R10667, EC 2.5.1.120). Catalysed by aminodeoxyfutalosine synthase: mqnE_1 (Q31a_04840).
(3) 6-Amino-6-deoxyfutalosine => Futalosine. 6-Amino-6-deoxyfutalosine + H2O <=> Futalosine + Ammonia (R10695, EC 3.5.4.40). Catalysed by aminodeoxyfutalosine deaminase: Q31a_46340.
(4) Futalosine => Dehypoxanthine futalosine. Futalosine + H2O <=> Dehypoxanthine futalosine + Hypoxanthine (R08587, EC 3.2.2.26). Catalysed by futalosine hydrolase: pfs (Q31a_62190).
(5) Dehypoxanthine futalosine => Cyclic dehypoxanthine futalosine. Dehypoxanthine futalosine + S-Adenosyl-L-methionine <=> Cyclic dehypoxanthine futalosine + 5'-Deoxyadenosine + L-Methionine (R08588, EC 1.21.98.1). Catalysed by cyclic dehypoxanthinyl futalosine synthase: mqnE_2 (Q31a_63500).
(6) Cyclic dehypoxanthine futalosine => 1,4-Dihydroxy-6-naphthoate. Cyclic dehypoxanthine futalosine <=> 1,4-Dihydroxy-6-naphthoate + Glycerone (R08589, EC 4.1.99.29). Catalysed by 5,8-dihydroxy-2-naphthoate synthase: mqnD (Q31a_62200).

Pyrimidine ribonucleotide biosynthesis, UMP => UDP/UTP,CDP/CTP (module M00052, complete in this genome)
(1) UMP <=> UDP. ATP + UMP <=> ADP + UDP (R00158, EC 2.7.4.14, 2.7.4.22). Catalysed by uridylate kinase: pyrH (Q31a_19810); UMP-CMP kinase: adk_2 (Q31a_48850).
(2) UDP <=> UTP. ATP + UDP <=> ADP + UTP (R00156, EC 2.7.4.6). Catalysed by nucleoside-diphosphate kinase: ndkA (Q31a_31450).
(3) UTP => CTP. ATP + UTP + Ammonia <=> ADP + Orthophosphate + CTP (R00571, EC 6.3.4.2). Catalysed by CTP synthase: pyrG (Q31a_64640). Alternatively: ATP + UTP + L-Glutamine + H2O <=> ADP + Orthophosphate + CTP + L-Glutamate (R00573, EC 6.3.4.2). Catalysed by CTP synthase: pyrG.
(4) CTP <=> CDP. ATP + CDP <=> ADP + CTP (R00570, EC 2.7.4.6). Catalysed by nucleoside-diphosphate kinase: ndkA.

NAD biosynthesis, aspartate => quinolinate => NAD (module M00115, complete in this genome)
(1) L-Aspartate => Iminoaspartate. L-Aspartate + Oxygen <=> Iminoaspartate + Hydrogen peroxide (R00481, EC 1.4.3.16). Catalysed by L-aspartate oxidase: nadB (Q31a_16160).
(2) Iminoaspartate => Quinolinate. Quinolinate + 2 H2O + Orthophosphate <=> Iminoaspartate + Glycerone phosphate (R04292, EC 2.5.1.72). Catalysed by quinolinate synthase: nadA (Q31a_23060).
(3) Quinolinate => Nicotinate D-ribonucleotide. Nicotinate D-ribonucleotide + Diphosphate + CO2 <=> Quinolinate + 5-Phospho-alpha-D-ribose 1-diphosphate (R03348, EC 2.4.2.19). Catalysed by nicotinate-nucleotide pyrophosphorylase (carboxylating): nadC (Q31a_04310).
(4) Nicotinate D-ribonucleotide => Deamino-NAD+. ATP + Nicotinate D-ribonucleotide <=> Diphosphate + Deamino-NAD+ (R03005, EC 2.7.7.18). Catalysed by nicotinate-nucleotide adenylyltransferase: nadD (Q31a_57340).
(5) Deamino-NAD+ => NAD+. ATP + Deamino-NAD+ + L-Glutamine + H2O <=> AMP + Diphosphate + NAD+ + L-Glutamate (R00257, EC 6.3.5.1). Catalysed by NAD+ synthase (glutamine-hydrolysing): nadE (Q31a_63720).

Pantothenate biosynthesis, valine/L-aspartate => pantothenate (module M00119, complete in this genome)
(1) L-Valine <=> 3-Methyl-2-oxobutanoic acid. L-Valine + 2-Oxoglutarate <=> 3-Methyl-2-oxobutanoic acid + L-Glutamate (R01214, EC 2.6.1.42). Catalysed by branched-chain amino acid aminotransferase: ilvE_1 (Q31a_03240), ilvE_2 (Q31a_45390).
(2) 3-Methyl-2-oxobutanoic acid => 2-Dehydropantoate. 5,10-Methylenetetrahydrofolate + 3-Methyl-2-oxobutanoic acid + H2O <=> Tetrahydrofolate + 2-Dehydropantoate (R01226, EC 2.1.2.11). Catalysed by 3-methyl-2-oxobutanoate hydroxymethyltransferase: panB_1 (Q31a_27590), panB_2 (Q31a_64060).
(3) 2-Dehydropantoate => (R)-Pantoate. (R)-Pantoate + NADP+ <=> 2-Dehydropantoate + NADPH + H+ (R02472, EC 1.1.1.169). Catalysed by 2-dehydropantoate 2-reductase: Q31a_14590.
(4) New starting compound: L-Aspartate => beta-Alanine. L-Aspartate <=> beta-Alanine + CO2 (R00489, EC 4.1.1.11). Catalysed by aspartate 1-decarboxylase: panD (Q31a_46250).
(5) (R)-Pantoate + beta-Alanine => Pantothenate. ATP + (R)-Pantoate + beta-Alanine <=> AMP + Diphosphate + Pantothenate (R02473, EC 6.3.2.1). Catalysed by pantoate--beta-alanine ligase: panC (Q31a_02970).

Coenzyme A biosynthesis, pantothenate => CoA (module M00120, complete in this genome)
(1) Pantothenate => D-4'-Phosphopantothenate. ATP + Pantothenate <=> ADP + D-4'-Phosphopantothenate (R03018, EC 2.7.1.33). Catalysed by type III pantothenate kinase: coaX (Q31a_08730).
(2) D-4'-Phosphopantothenate => (R)-4'-Phosphopantothenoyl-L-cysteine. CTP + D-4'-Phosphopantothenate + L-Cysteine <=> CMP + Diphosphate + (R)-4'-Phosphopantothenoyl-L-cysteine (R04231, EC 6.3.2.5). Catalysed by phosphopantothenoylcysteine decarboxylase / phosphopantothenate---cysteine ligase: coaBC_1 (Q31a_09500).
(3) (R)-4'-Phosphopantothenoyl-L-cysteine => Pantetheine 4'-phosphate. (R)-4'-Phosphopantothenoyl-L-cysteine <=> Pantetheine 4'-phosphate + CO2 (R03269, EC 4.1.1.36). Catalysed by phosphopantothenoylcysteine decarboxylase / phosphopantothenate---cysteine ligase: coaBC_1.
(4) Pantetheine 4'-phosphate => Dephospho-CoA. ATP + Pantetheine 4'-phosphate <=> Diphosphate + Dephospho-CoA (R03035, EC 2.7.7.3). Catalysed by pantetheine-phosphate adenylyltransferase: coaD (Q31a_49330).
(5) Dephospho-CoA => CoA. ATP + Dephospho-CoA <=> ADP + CoA (R00130, EC 2.7.1.24). Catalysed by dephospho-CoA kinase: coaE (Q31a_25930).

Biotin biosynthesis, pimeloyl-ACP/CoA => biotin (module M00123, complete in this genome)
(1) Pimeloyl-[acyl-carrier protein] => 8-Amino-7-oxononanoate. Pimeloyl-[acyl-carrier protein] + L-Alanine <=> 8-Amino-7-oxononanoate + Acyl-carrier protein + CO2 (R10124, EC 2.3.1.47). Catalysed by 8-amino-7-oxononanoate synthase: bioF (Q31a_09690).
(2) New starting compound: Pimeloyl-CoA => 8-Amino-7-oxononanoate. Pimeloyl-CoA + L-Alanine <=> 8-Amino-7-oxononanoate + CoA + CO2 (R03210, EC 2.3.1.47). Catalysed by 8-amino-7-oxononanoate synthase: bioF.
(3) 8-Amino-7-oxononanoate => 7,8-Diaminononanoate. S-Adenosyl-L-methionine + 8-Amino-7-oxononanoate <=> S-Adenosyl-4-methylthio-2-oxobutanoate + 7,8-Diaminononanoate (R03231, EC 2.6.1.62). Catalysed by adenosylmethionine---8-amino-7-oxononanoate aminotransferase: bioK (Q31a_63100).
(4) 7,8-Diaminononanoate => Dethiobiotin. ATP + 7,8-Diaminononanoate + CO2 <=> ADP + Orthophosphate + Dethiobiotin (R03182, EC 6.3.3.3). Catalysed by dethiobiotin synthetase: bioD1 (Q31a_04730).
(5) Dethiobiotin => Biotin. Dethiobiotin + Sulfur donor + 2 S-Adenosyl-L-methionine + 2 e- + 2 H+ <=> Biotin + 2 L-Methionine + 2 5'-Deoxyadenosine (R01078, EC 2.8.1.6). Catalysed by biotin synthase: bioB (Q31a_01540).

Adenine ribonucleotide biosynthesis, IMP => ADP,ATP (module M00049, complete in this genome)
(1) IMP => N6-(1,2-Dicarboxyethyl)-AMP. GTP + IMP + L-Aspartate <=> GDP + Orthophosphate + N6-(1,2-Dicarboxyethyl)-AMP (R01135, EC 6.3.4.4). Catalysed by adenylosuccinate synthase: purA (Q31a_33620).
(2) N6-(1,2-Dicarboxyethyl)-AMP => AMP. N6-(1,2-Dicarboxyethyl)-AMP <=> Fumarate + AMP (R01083, EC 4.3.2.2). Catalysed by adenylosuccinate lyase: purB (Q31a_55150).
(3) AMP => ADP. ATP + AMP <=> 2 ADP (R00127, EC 2.7.4.3). Catalysed by adenylate kinase: adk_1 (Q31a_09120), adk_3 (Q31a_55860).
(4) ADP => ATP. ATP + NDP <=> ADP + Nucleoside triphosphate (R00331, EC 2.7.4.6). Catalysed by nucleoside-diphosphate kinase: ndkA.

Heme biosynthesis, plants and bacteria, glutamate => heme (module M00121, partly present)
(1) L-Glutamate => L-Glutamyl-tRNA(Glu). tRNA(Glu) + L-Glutamate + ATP <=> L-Glutamyl-tRNA(Glu) + Diphosphate + AMP (R05578, EC 6.1.1.17). Catalysed by glutamyl-tRNA synthetase: gltX_1 (Q31a_32330), gltX_2 (Q31a_58270).
(2) L-Glutamyl-tRNA(Glu) => (S)-4-Amino-5-oxopentanoate. Reaction R04109 (hemA), as in step 1 of module M00926.
(3) (S)-4-Amino-5-oxopentanoate => 5-Aminolevulinate. Reaction R02272 (hemL2), as in step 2 of module M00926.
(4) 5-Aminolevulinate => Porphobilinogen. Reaction R00036 (hemB), as in step 3 of module M00926.
(5) Porphobilinogen => Hydroxymethylbilane. Reaction R00084 (hemC), as in step 4 of module M00926.
(6) Hydroxymethylbilane => Uroporphyrinogen III. Reaction R03165 (nasF), as in step 5 of module M00926.
(7) Uroporphyrinogen III => Coproporphyrinogen III. Reaction R03197 (hemE), as in step 6 of module M00926.
(8) Coproporphyrinogen III => Protoporphyrinogen IX. Reaction R03220 or R06895. No gene is listed for this step.
(9) Protoporphyrinogen IX => Protoporphyrin. Protoporphyrinogen IX + 3 Oxygen <=> Protoporphyrin + 3 Hydrogen peroxide (R03222, EC 1.3.3.4). Catalysed by protoporphyrinogen/coproporphyrinogen III oxidase: hemY.
(10) Protoporphyrin => Heme. Protoporphyrin + Fe2+ <=> Heme + 2 H+ (R00310, EC 4.98.1.1). Catalysed by protoporphyrin/coproporphyrin ferrochelatase: hemH.

Riboflavin biosynthesis, plants and bacteria, GTP => riboflavin/FMN/FAD (module M00125, partly present)
(1) GTP => 2,5-Diamino-6-(5-phospho-D-ribosylamino)pyrimidin-4(3H)-one. GTP + 4 H2O <=> Formate + 2,5-Diamino-6-(5-phospho-D-ribosylamino)pyrimidin-4(3H)-one + 2 Orthophosphate (R00425, EC 3.5.4.25). Catalysed by 3,4-dihydroxy 2-butanone 4-phosphate synthase / GTP cyclohydrolase II: ribBA (Q31a_06290).
(2) 2,5-Diamino-6-(5-phospho-D-ribosylamino)pyrimidin-4(3H)-one => 5-Amino-6-(5'-phosphoribosylamino)uracil. 2,5-Diamino-6-(5-phospho-D-ribosylamino)pyrimidin-4(3H)-one + H2O <=> 5-Amino-6-(5'-phosphoribosylamino)uracil + Ammonia (R03459, EC 3.5.4.26). Catalysed by diaminohydroxyphosphoribosylaminopyrimidine deaminase / 5-amino-6-(5-phosphoribosylamino)uracil reductase: ribD (Q31a_18120).
(3) 5-Amino-6-(5'-phosphoribosylamino)uracil => 5-Amino-6-(5'-phospho-D-ribitylamino)uracil. 5-Amino-6-(5'-phospho-D-ribitylamino)uracil + NADP+ <=> 5-Amino-6-(5'-phosphoribosylamino)uracil + NADPH + H+ (R03458, EC 1.1.1.193). Catalysed by diaminohydroxyphosphoribosylaminopyrimidine deaminase / 5-amino-6-(5-phosphoribosylamino)uracil reductase: ribD.
(4) 5-Amino-6-(5'-phospho-D-ribitylamino)uracil => 5-Amino-6-(1-D-ribitylamino)uracil. Reaction R07280. No gene is listed for this step.
(5) New starting compound: D-Ribulose 5-phosphate => L-3,4-Dihydroxybutan-2-one 4-phosphate. D-Ribulose 5-phosphate <=> L-3,4-Dihydroxybutan-2-one 4-phosphate + Formate (R07281, EC 4.1.99.12). Catalysed by 3,4-dihydroxy 2-butanone 4-phosphate synthase / GTP cyclohydrolase II: ribBA.
(6) 5-Amino-6-(1-D-ribitylamino)uracil + L-3,4-Dihydroxybutan-2-one 4-phosphate => 6,7-Dimethyl-8-(D-ribityl)lumazine. 5-Amino-6-(1-D-ribitylamino)uracil + L-3,4-Dihydroxybutan-2-one 4-phosphate <=> 6,7-Dimethyl-8-(D-ribityl)lumazine + 2 H2O + Orthophosphate (R04457, EC 2.5.1.78). Catalysed by 6,7-dimethyl-8-ribityllumazine synthase: ribH (Q31a_10790).
(7) 6,7-Dimethyl-8-(D-ribityl)lumazine => Riboflavin. 2 6,7-Dimethyl-8-(D-ribityl)lumazine <=> Riboflavin + 5-Amino-6-(1-D-ribitylamino)uracil (R00066, EC 2.5.1.9). Catalysed by riboflavin synthase: ribE (Q31a_49670).
(8) Riboflavin => FMN. ATP + Riboflavin <=> ADP + FMN (R00549, EC 2.7.1.26). Catalysed by riboflavin kinase / FMN adenylyltransferase: ribF (Q31a_58680).
(9) FMN => FAD. ATP + FMN <=> Diphosphate + FAD (R00161, EC 2.7.7.2). Catalysed by riboflavin kinase / FMN adenylyltransferase: ribF.

Pimeloyl-ACP biosynthesis, BioC-BioH pathway, malonyl-ACP => pimeloyl-ACP (module M00572, partly present)
(1) Malonyl-[acyl-carrier protein] => Malonyl-[acp] methyl ester. Reaction R09543. No gene is listed for this step.
(2) Malonyl-[acp] methyl ester => 3-Ketoglutaryl-[acp] methyl ester. Malonyl-[acp] methyl ester + Malonyl-[acyl-carrier protein] <=> 3-Ketoglutaryl-[acp] methyl ester + CO2 + Acyl-carrier protein (R10115, EC 2.3.1.179). Catalysed by 3-oxoacyl-[acyl-carrier-protein] synthase II: fabF_1 (Q31a_05660), fabF_2 (Q31a_11540), fabF_3 (Q31a_22760), Q31a_53670, fabF_4 (Q31a_59160), fabF_5 (Q31a_61610).
(3) 3-Ketoglutaryl-[acp] methyl ester => 3-Hydroxyglutaryl-[acp] methyl ester. 3-Ketoglutaryl-[acp] methyl ester + NADPH + H+ <=> 3-Hydroxyglutaryl-[acp] methyl ester + NADP+ (R10116, EC 1.1.1.100). Catalysed by 3-oxoacyl-[acyl-carrier protein] reductase: fabG_2 (Q31a_14670), fabG_4 (Q31a_40970), fabG_5 (Q31a_45110), fabG_9 (Q31a_59130).
(4) 3-Hydroxyglutaryl-[acp] methyl ester => Enoylglutaryl-[acp] methyl ester. 3-Hydroxyglutaryl-[acp] methyl ester <=> Enoylglutaryl-[acp] methyl ester + H2O (R10117, EC 4.2.1.59). Catalysed by 3-hydroxyacyl-[acyl-carrier-protein] dehydratase: fabZ_1 (Q31a_10730), fabZ_2 (Q31a_24640), fabZ_3 (Q31a_24680), fabZ_4 (Q31a_24700).
(5) Enoylglutaryl-[acp] methyl ester => Glutaryl-[acp] methyl ester. Enoylglutaryl-[acp] methyl ester + NADPH + H+ <=> Glutaryl-[acp] methyl ester + NADP+ (R10118, EC 1.3.1.10). Catalysed by enoyl-[acyl-carrier protein] reductase I: fabI_1 (Q31a_24630), fabI_2 (Q31a_32810).
(6) Glutaryl-[acp] methyl ester => 3-Ketopimeloyl-[acp] methyl ester. Glutaryl-[acp] methyl ester + Malonyl-[acyl-carrier protein] <=> 3-Ketopimeloyl-[acp] methyl ester + CO2 + Acyl-carrier protein (R10119, EC 2.3.1.179). Catalysed by 3-oxoacyl-[acyl-carrier-protein] synthase II: fabF_1, fabF_2, fabF_3, Q31a_53670, fabF_4, fabF_5.
(7) 3-Ketopimeloyl-[acp] methyl ester => 3-Hydroxypimeloyl-[acp] methyl ester. 3-Ketopimeloyl-[acp] methyl ester + NADPH + H+ <=> 3-Hydroxypimeloyl-[acp] methyl ester + NADP+ (R10120, EC 1.1.1.100). Catalysed by 3-oxoacyl-[acyl-carrier protein] reductase: fabG_2, fabG_4, fabG_5, fabG_9.
(8) 3-Hydroxypimeloyl-[acp] methyl ester => Enoylpimeloyl-[acp] methyl ester. 3-Hydroxypimeloyl-[acp] methyl ester <=> Enoylpimeloyl-[acp] methyl ester + H2O (R10121, EC 4.2.1.59). Catalysed by 3-hydroxyacyl-[acyl-carrier-protein] dehydratase: fabZ_1, fabZ_2, fabZ_3, fabZ_4.
(9) Enoylpimeloyl-[acp] methyl ester => Pimeloyl-[acyl-carrier protein] methyl ester. Enoylpimeloyl-[acp] methyl ester + NADPH + H+ <=> Pimeloyl-[acyl-carrier protein] methyl ester + NADP+ (R10122, EC 1.3.1.10). Catalysed by enoyl-[acyl-carrier protein] reductase I: fabI_1, fabI_2.
(10) Pimeloyl-[acyl-carrier protein] methyl ester => Pimeloyl-[acyl-carrier protein]. Reaction R09725. No gene is listed for this step.

De novo pyrimidine biosynthesis, glutamine (+ PRPP) => UMP (module M00051, partly present)
(1) L-Glutamine => Carbamoyl phosphate. 2 ATP + L-Glutamine + HCO3- + H2O <=> 2 ADP + Orthophosphate + L-Glutamate + Carbamoyl phosphate (R00575, EC 6.3.5.5). Catalysed by carbamoyl-phosphate synthase large subunit: carB (Q31a_15500); carbamoyl-phosphate synthase small subunit: carA (Q31a_16150).
(2) Carbamoyl phosphate => N-Carbamoyl-L-aspartate. Carbamoyl phosphate + L-Aspartate <=> Orthophosphate + N-Carbamoyl-L-aspartate (R01397, EC 2.1.3.2). Catalysed by aspartate carbamoyltransferase catalytic subunit: pyrB_1 (Q31a_46760), pyrB_2 (Q31a_62610).
(3) N-Carbamoyl-L-aspartate => (S)-Dihydroorotate. (S)-Dihydroorotate + H2O <=> N-Carbamoyl-L-aspartate (R01993, EC 3.5.2.3). Catalysed by dihydroorotase: allB (Q31a_04240), pyrC (Q31a_62600).
(4) (S)-Dihydroorotate => Orotate. (S)-Dihydroorotate + Fumarate <=> Orotate + Succinate (R01867, EC 1.3.98.1). Catalysed by dihydroorotate dehydrogenase (fumarate): pyrDB_1 (Q31a_47690), pyrDB_2 (Q31a_48380). Alternatively: (S)-Dihydroorotate + NAD+ <=> Orotate + H+ + NADH (R01869, EC 1.3.1.14). Catalysed by dihydroorotate dehydrogenase electron transfer subunit: pyrK (Q31a_60140); dihydroorotate dehydrogenase (NAD+) catalytic subunit: pyrD (Q31a_09490).
(5) Orotate + 5-Phospho-alpha-D-ribose 1-diphosphate => Orotidine 5'-phosphate. Orotidine 5'-phosphate + Diphosphate <=> Orotate + 5-Phospho-alpha-D-ribose 1-diphosphate (R01870, EC 2.4.2.10). Catalysed by orotate phosphoribosyltransferase: pyrE (Q31a_23460).
(6) Orotidine 5'-phosphate => UMP. Orotidine 5'-phosphate <=> UMP + CO2 (R00965, EC 4.1.1.23). Catalysed by orotidine-5'-phosphate decarboxylase: Q31a_46170.

Thiamine biosynthesis, prokaryotes, AIR (+ DXP/glycine) => TMP/TPP (module M00895, partly present)
(1) Sulfur-carrier protein => Adenylyl-[sulfur-carrier protein]. Reaction R07459. No gene is listed for this step.
(2) Adenylyl-[sulfur-carrier protein] => Thiocarboxy-[sulfur-carrier protein]. Reaction R07461. No gene is listed for this step.
(3) New starting compound: Glycine => Iminoglycine. Glycine + Oxygen <=> Iminoglycine + Hydrogen peroxide (R07463, EC 1.4.3.19). Catalysed by glycine oxidase: thiO (Q31a_63970).
(4) 1-Deoxy-D-xylulose 5-phosphate + Iminoglycine + Thiocarboxy-[sulfur-carrier protein] => 2-[(2R,5Z)-2-Carboxy-4-methylthiazol-5(2H)-ylidene]ethyl phosphate. 1-Deoxy-D-xylulose 5-phosphate + Iminoglycine + Thiocarboxy-[sulfur-carrier protein] <=> 2-[(2R,5Z)-2-Carboxy-4-methylthiazol-5(2H)-ylidene]ethyl phosphate + Sulfur-carrier protein + 2 H2O (R10247, EC 2.8.1.10). Catalysed by thiazole synthase: thiG (Q31a_20490).
(5) 2-[(2R,5Z)-2-Carboxy-4-methylthiazol-5(2H)-ylidene]ethyl phosphate => 2-(2-Carboxy-4-methylthiazol-5-yl)ethyl phosphate. Reaction R09977. No gene is listed for this step.
(6) New starting compound: Aminoimidazole ribotide => 4-Amino-2-methyl-5-(phosphooxymethyl)pyrimidine. Aminoimidazole ribotide + S-Adenosyl-L-methionine <=> 4-Amino-2-methyl-5-(phosphooxymethyl)pyrimidine + 5'-Deoxyadenosine + L-Methionine + Formate + CO (R03472, EC 4.1.99.17). Catalysed by phosphomethylpyrimidine synthase: thiC (Q31a_62470).
(7) 4-Amino-2-methyl-5-(phosphooxymethyl)pyrimidine => 4-Amino-5-hydroxymethyl-2-methylpyrimidine diphosphate. ATP + 4-Amino-2-methyl-5-(phosphooxymethyl)pyrimidine <=> ADP + 4-Amino-5-hydroxymethyl-2-methylpyrimidine diphosphate (R04509, EC 2.7.4.7). Catalysed by hydroxymethylpyrimidine/phosphomethylpyrimidine kinase: thiD (Q31a_39330).
(8) 4-Amino-5-hydroxymethyl-2-methylpyrimidine diphosphate + 2-(2-Carboxy-4-methylthiazol-5-yl)ethyl phosphate => Thiamin monophosphate. 4-Amino-5-hydroxymethyl-2-methylpyrimidine diphosphate + 2-(2-Carboxy-4-methylthiazol-5-yl)ethyl phosphate <=> Thiamin monophosphate + Diphosphate + CO2 (R10712, EC 2.5.1.3). Catalysed by thiamine-phosphate pyrophosphorylase: thiE (Q31a_59550).
